One subsystem of Flavobacterium_johnsonia_johnsoniae_UW101_SEED_model (yw595/SEED), a genome-scale metabolic model of Flavobacterium johnsoniae UW101: 15 reactions and 12 genes.

1. L-Valine:NAD+ oxidoreductase(deaminating), EC 1.4.1.9
   H2O + NAD + L-Valine ⇌ NADH + NH3 + H+ + 3-Methyl-2-oxobutanoate  (cytosol)
   Genes: peg.2191

2. 3-Carboxy-3-hydroxy-4-methylpentanoate 3-methyl-2-oxobutanoate-lyase, EC 4.1.3.12
   H2O + Acetyl-CoA + 3-Methyl-2-oxobutanoate → CoA + H+ + 2-Isopropylmalate  (cytosol)
   Genes: (peg.1299) or (peg.2848)

3. 2-Isopropylmalate hydro-lyase, EC 4.2.1.33
   2-Isopropylmalate ⇌ H2O + 2-Isopropylmaleate  (cytosol)
   Genes: peg.1300 and peg.1301

4. 3-Isopropylmalate hydro-lyase, EC 4.2.1.33
   3-Isopropylmalate ⇌ H2O + 2-Isopropylmaleate  (cytosol)
   Genes: peg.1300 and peg.1301

5. 3-Isopropylmalate:NAD+ oxidoreductase, EC 1.1.1.85
   NAD + 3-Isopropylmalate ⇌ NADH + H+ + 2-isopropyl-3-oxosuccinate  (cytosol)
   Genes: (peg.1298) or (peg.2847)

6. L-Isoleucine:NAD+ oxidoreductase(deaminating), EC 1.4.1.9
   H2O + NAD + L-Isoleucine ⇌ NADH + NH3 + H+ + 3MOP  (cytosol)
   Genes: peg.2191

7. (R)-2,3-Dihydroxy-3-methylpentanoate:NADP+ oxidoreductase, EC 1.1.1.86
   NADP + 2,3-Dihydroxy-3-methylvalerate ⇌ NADPH + H+ + (R)-3-Hydroxy-3-methyl-2-oxopentanoate  (cytosol)
   Genes: peg.2843

8. (S)-2-Aceto-2-hydroxybutanoate:NADP+ oxidoreductase (isomerizing), EC 1.1.1.86
   2-Aceto-2-hydroxybutanoate ⇌ (R)-3-Hydroxy-3-methyl-2-oxopentanoate  (cytosol)
   Genes: peg.2843

9. 2-Acetolactate methylmutase, EC 5.4.99.3
   ALCTT ⇌ 2-Oxo-3-hydroxyisovalerate  (cytosol)
   Genes: peg.2843

10. (R)-2,3-Dihydroxy-3-methylbutanoate:NADP+ oxidoreductase, EC 1.1.1.86
   NADP + 2,3-Dihydroxy-isovalerate ⇌ NADPH + H+ + 2-Oxo-3-hydroxyisovalerate  (cytosol)
   Genes: peg.2843

11. L-threonine ammonia-lyase, EC 4.3.1.19
   L-Threonine → NH3 + 2-Oxobutyrate  (cytosol)
   Genes: peg.1900

12. (S)-2-Aceto-2-hydroxybutanoate pyruvate-lyase (carboxylating), EC 2.2.1.6
   2-Oxobutyrate + 2-Hydroxyethyl-ThPP ⇌ TPP + 2-Aceto-2-hydroxybutanoate  (cytosol)
   Genes: peg.3818

13. 2-Acetolactate pyruvate-lyase (carboxylating), EC 2.2.1.6
   TPP + ALCTT ⇌ Pyruvate + 2-Hydroxyethyl-ThPP  (cytosol)
   Genes: peg.3818

14. 2,3-Dihydroxy-3-methylbutanoate hydro-lyase, EC 4.2.1.9
   2,3-Dihydroxy-isovalerate → H2O + 3-Methyl-2-oxobutanoate  (cytosol)
   Genes: (peg.2846) or (peg.3197)

15. (R)-2,3-Dihydroxy-3-methylpentanoate hydro-lyase, EC 4.2.1.9
   2,3-Dihydroxy-3-methylvalerate → H2O + 3MOP  (cytosol)
   Genes: (peg.2846) or (peg.3197)

Subsystem: Branched-Chain Amino Acid Biosynthesis